Pathway: Biosynthesis of amino acids - Caproicibacterium argilliputei
KEGG pathway carl01230
Organism: Caproicibacterium argilliputei (Prokaryotes > Bacteria > Clostridia > Caproicibacterium)
Genes are placed on KEGG's reference pathway by orthology. The organism may not use every step.
Only part of this genome's gene assignments is listed here.
Class: Pathway map

This map presents a modular architecture of the biosynthesis pathways of twenty amino acids, which may be viewed as consisting of the core part and its extensions. The core part is the KEGG module for conversion of three-carbon compounds from glyceraldehyde-3P to pyruvate, together with the pathways around serine and glycine. This KEGG module is the most conserved one in the KEGG MODULE database and is found in almost all the completely sequenced genomes. The extensions are the pathways containing the reaction modules RM001, RM033, RM032, and RM002 for biosynthesis of branched-chain amino acids (left) and basic amino acids (bottom), and the pathways for biosynthesis of histidine and aromatic amino acids (top right). It is interesting to note that the so-called essential amino acids that cannot be synthesized in human and other organisms generally appear in these extensions. Furthermore, the bottom extension of basic amino acids appears to be most divergent containing multiple pathways for lysine biosynthesis and multiple gene sets for arginine biosynthesis.

## Valine/isoleucine biosynthesis, pyruvate => valine / 2-oxobutanoate => isoleucine (module M00019, complete in this genome)
Step 1: Pyruvate => (S)-2-Acetolactate. (S)-2-Acetolactate + CO2 <=> 2 Pyruvate (R00226, EC 2.2.1.6). Catalysed by acetolactate synthase I/II/III large subunit: ilvB (PXC00_01460), ilvB (PXC00_13540); acetolactate synthase I/III small subunit: ilvN (PXC00_01465), ilvN (PXC00_13545).
Step 2: (S)-2-Acetolactate <=> 3-Hydroxy-3-methyl-2-oxobutanoic acid (R05071, EC 1.1.1.86). Catalysed by ketol-acid reductoisomerase: ilvC (PXC00_13550).
Step 3: 3-Hydroxy-3-methyl-2-oxobutanoic acid => (R)-2,3-Dihydroxy-3-methylbutanoate. (R)-2,3-Dihydroxy-3-methylbutanoate + NADP+ <=> 3-Hydroxy-3-methyl-2-oxobutanoic acid + NADPH + H+ (R04440, EC 1.1.1.86). Catalysed by ketol-acid reductoisomerase: ilvC.
Alternative to steps 2-3: (S)-2-Acetolactate => (R)-2,3-Dihydroxy-3-methylbutanoate. (R)-2,3-Dihydroxy-3-methylbutanoate + NADP+ <=> (S)-2-Acetolactate + NADPH + H+ (R04439, EC 1.1.1.86). Catalysed by ketol-acid reductoisomerase: ilvC.
Step 4: (R)-2,3-Dihydroxy-3-methylbutanoate => 3-Methyl-2-oxobutanoic acid. (R)-2,3-Dihydroxy-3-methylbutanoate <=> 3-Methyl-2-oxobutanoic acid + H2O (R04441, EC 4.2.1.9). Catalysed by dihydroxy-acid dehydratase: ilvD (PXC00_02095), ilvD (PXC00_06735).
Step 5: 3-Methyl-2-oxobutanoic acid <=> L-Valine. L-Valine + 2-Oxoglutarate <=> 3-Methyl-2-oxobutanoic acid + L-Glutamate (R01214, EC 2.6.1.42). Catalysed by branched-chain amino acid aminotransferase: PXC00_05520.
Step 6: New starting compound: 2-Oxobutanoate => (S)-2-Aceto-2-hydroxybutanoate. Pyruvate + 2-Oxobutanoate <=> (S)-2-Aceto-2-hydroxybutanoate + CO2 (R08648, EC 2.2.1.6). Catalysed by acetolactate synthase I/II/III large subunit: ilvB; acetolactate synthase I/III small subunit: ilvN.
Step 7: (S)-2-Aceto-2-hydroxybutanoate <=> (R)-3-Hydroxy-3-methyl-2-oxopentanoate (R05069, EC 1.1.1.86). Catalysed by ketol-acid reductoisomerase: ilvC.
Step 8: (R)-3-Hydroxy-3-methyl-2-oxopentanoate => (R)-2,3-Dihydroxy-3-methylpentanoate. (R)-2,3-Dihydroxy-3-methylpentanoate + NADP+ <=> (R)-3-Hydroxy-3-methyl-2-oxopentanoate + NADPH + H+ (R05068, EC 1.1.1.86). Catalysed by ketol-acid reductoisomerase: ilvC.
Step 9: (R)-2,3-Dihydroxy-3-methylpentanoate => (S)-3-Methyl-2-oxopentanoic acid. (R)-2,3-Dihydroxy-3-methylpentanoate <=> (S)-3-Methyl-2-oxopentanoic acid + H2O (R05070, EC 4.2.1.9). Catalysed by dihydroxy-acid dehydratase: ilvD.
Step 10: (S)-3-Methyl-2-oxopentanoic acid <=> L-Isoleucine. L-Isoleucine + 2-Oxoglutarate <=> (S)-3-Methyl-2-oxopentanoic acid + L-Glutamate (R02199, EC 2.6.1.42). Catalysed by branched-chain amino acid aminotransferase: PXC00_05520.

## Lysine biosynthesis, DAP aminotransferase pathway, aspartate => lysine (module M00527, complete in this genome)
Step 1: L-Aspartate => 4-Phospho-L-aspartate. ATP + L-Aspartate <=> ADP + 4-Phospho-L-aspartate (R00480, EC 2.7.2.4). Catalysed by aspartate kinase: PXC00_08860.
Step 2: 4-Phospho-L-aspartate => L-Aspartate 4-semialdehyde. L-Aspartate 4-semialdehyde + Orthophosphate + NADP+ <=> 4-Phospho-L-aspartate + NADPH + H+ (R02291, EC 1.2.1.11). Catalysed by aspartate-semialdehyde dehydrogenase: asd (PXC00_07045).
Step 3: L-Aspartate 4-semialdehyde => (2S,4S)-4-Hydroxy-2,3,4,5-tetrahydrodipicolinate. L-Aspartate 4-semialdehyde + Pyruvate <=> (2S,4S)-4-Hydroxy-2,3,4,5-tetrahydrodipicolinate + H2O (R10147, EC 4.3.3.7). Catalysed by 4-hydroxy-tetrahydrodipicolinate synthase: PXC00_01010, dapA (PXC00_07040).
Step 4: (2S,4S)-4-Hydroxy-2,3,4,5-tetrahydrodipicolinate => 2,3,4,5-Tetrahydrodipicolinate. 2,3,4,5-Tetrahydrodipicolinate + NAD+ + H2O <=> (2S,4S)-4-Hydroxy-2,3,4,5-tetrahydrodipicolinate + NADH + H+ (R04198, EC 1.17.1.8). Catalysed by 4-hydroxy-tetrahydrodipicolinate reductase: dapB (PXC00_07035). Alternatively: 2,3,4,5-Tetrahydrodipicolinate + NADP+ + H2O <=> (2S,4S)-4-Hydroxy-2,3,4,5-tetrahydrodipicolinate + NADPH + H+ (R04199, EC 1.17.1.8). Catalysed by 4-hydroxy-tetrahydrodipicolinate reductase: dapB.
Step 5: 2,3,4,5-Tetrahydrodipicolinate => LL-2,6-Diaminoheptanedioate. LL-2,6-Diaminoheptanedioate + 2-Oxoglutarate <=> 2,3,4,5-Tetrahydrodipicolinate + L-Glutamate + H2O (R07613, EC 2.6.1.83). Catalysed by LL-diaminopimelate aminotransferase: PXC00_00655, PXC00_05570.
Step 6: LL-2,6-Diaminoheptanedioate <=> meso-2,6-Diaminoheptanedioate (R02735, EC 5.1.1.7). Catalysed by diaminopimelate epimerase: dapF (PXC00_05565).
Step 7: meso-2,6-Diaminoheptanedioate => L-Lysine. meso-2,6-Diaminoheptanedioate <=> L-Lysine + CO2 (R00451, EC 4.1.1.20). Catalysed by diaminopimelate decarboxylase: lysA (PXC00_07155).

## Histidine biosynthesis, PRPP => histidine (module M00026, complete in this genome)
Step 1: 5-Phospho-alpha-D-ribose 1-diphosphate => 1-(5-Phospho-D-ribosyl)-ATP. 1-(5-Phospho-D-ribosyl)-ATP + Diphosphate <=> ATP + 5-Phospho-alpha-D-ribose 1-diphosphate (R01071, EC 2.4.2.17). Catalysed by ATP phosphoribosyltransferase: hisG (PXC00_06900); ATP phosphoribosyltransferase regulatory subunit: hisZ (PXC00_06895).
Step 2: 1-(5-Phospho-D-ribosyl)-ATP => Phosphoribosyl-AMP. 1-(5-Phospho-D-ribosyl)-ATP + H2O <=> Phosphoribosyl-AMP + Diphosphate (R04035, EC 3.6.1.31). Catalysed by phosphoribosyl-ATP pyrophosphohydrolase: hisE (PXC00_06930).
Step 3: Phosphoribosyl-AMP => 5-(5-Phospho-D-ribosylaminoformimino)-1-(5-phosphoribosyl)-imidazole-4-carboxamide. Phosphoribosyl-AMP + H2O <=> 5-(5-Phospho-D-ribosylaminoformimino)-1-(5-phosphoribosyl)-imidazole-4-carboxamide (R04037, EC 3.5.4.19). Catalysed by phosphoribosyl-AMP cyclohydrolase: hisI (PXC00_06925).
Step 4: 5-(5-Phospho-D-ribosylaminoformimino)-1-(5-phosphoribosyl)-imidazole-4-carboxamide <=> N-(5'-Phospho-D-1'-ribulosylformimino)-5-amino-1-(5''-phospho-D-ribosyl)-4-imidazolecarboxamide (R04640, EC 5.3.1.16). Catalysed by phosphoribosylformimino-5-aminoimidazole carboxamide ribotide isomerase: hisA (PXC00_06920).
Step 5: N-(5'-Phospho-D-1'-ribulosylformimino)-5-amino-1-(5''-phospho-D-ribosyl)-4-imidazolecarboxamide => D-erythro-1-(Imidazol-4-yl)glycerol 3-phosphate. N-(5'-Phospho-D-1'-ribulosylformimino)-5-amino-1-(5''-phospho-D-ribosyl)-4-imidazolecarboxamide + L-Glutamine <=> D-erythro-1-(Imidazol-4-yl)glycerol 3-phosphate + 1-(5'-Phosphoribosyl)-5-amino-4-imidazolecarboxamide + L-Glutamate (R04558, EC 4.3.2.10). Catalysed by imidazole glycerol-phosphate synthase subunit HisF: hisF (PXC00_04725); imidazole glycerol-phosphate synthase subunit HisH: hisH (PXC00_04720).
Step 6: D-erythro-1-(Imidazol-4-yl)glycerol 3-phosphate => 3-(Imidazol-4-yl)-2-oxopropyl phosphate. D-erythro-1-(Imidazol-4-yl)glycerol 3-phosphate <=> 3-(Imidazol-4-yl)-2-oxopropyl phosphate + H2O (R03457, EC 4.2.1.19). Catalysed by imidazoleglycerol-phosphate dehydratase: hisB (PXC00_06915).
Step 7: 3-(Imidazol-4-yl)-2-oxopropyl phosphate => L-Histidinol phosphate. L-Histidinol phosphate + 2-Oxoglutarate <=> 3-(Imidazol-4-yl)-2-oxopropyl phosphate + L-Glutamate (R03243, EC 2.6.1.9). Catalysed by histidinol-phosphate aminotransferase: PXC00_06910, PXC00_11110.
Step 8: L-Histidinol phosphate => L-Histidinol. L-Histidinol phosphate + H2O <=> L-Histidinol + Orthophosphate (R03013, EC 3.1.3.15). Catalysed by histidinol-phosphatase (PHP family): PXC00_05300.
Step 9: L-Histidinol => L-Histidinal. L-Histidinol + NAD+ <=> L-Histidinal + NADH + H+ (R03012, EC 1.1.1.23). Catalysed by histidinol dehydrogenase: hisD (PXC00_06905).
Step 10: L-Histidinal => L-Histidine. L-Histidinal + H2O + NAD+ <=> L-Histidine + NADH + H+ (R01163, EC 1.1.1.23). Catalysed by histidinol dehydrogenase: hisD.

## Tryptophan biosynthesis, chorismate => tryptophan (module M00023, complete in this genome)
Step 1: Chorismate => Anthranilate. Chorismate + Ammonia <=> Anthranilate + Pyruvate + H2O (R00985, EC 4.1.3.27). Catalysed by anthranilate synthase component I: PXC00_00605; anthranilate synthase component II: PXC00_00610. Alternatively: Chorismate + L-Glutamine <=> Anthranilate + Pyruvate + L-Glutamate (R00986, EC 4.1.3.27). Catalysed by anthranilate synthase component I: PXC00_00605; anthranilate synthase component II: PXC00_00610.
Step 2: Anthranilate => N-(5-Phospho-D-ribosyl)anthranilate. N-(5-Phospho-D-ribosyl)anthranilate + Diphosphate <=> Anthranilate + 5-Phospho-alpha-D-ribose 1-diphosphate (R01073, EC 2.4.2.18). Catalysed by anthranilate phosphoribosyltransferase: trpD (PXC00_00615).
Step 3: N-(5-Phospho-D-ribosyl)anthranilate <=> 1-(2-Carboxyphenylamino)-1-deoxy-D-ribulose 5-phosphate (R03509, EC 5.3.1.24). Catalysed by phosphoribosylanthranilate isomerase: PXC00_00625.
Step 4: 1-(2-Carboxyphenylamino)-1-deoxy-D-ribulose 5-phosphate => Indoleglycerol phosphate. 1-(2-Carboxyphenylamino)-1-deoxy-D-ribulose 5-phosphate <=> Indoleglycerol phosphate + CO2 + H2O (R03508, EC 4.1.1.48). Catalysed by indole-3-glycerol phosphate synthase: trpC (PXC00_00620).
Step 5: Indoleglycerol phosphate => L-Tryptophan. L-Serine + Indoleglycerol phosphate <=> L-Tryptophan + D-Glyceraldehyde 3-phosphate + H2O (R02722, EC 4.2.1.20). Catalysed by tryptophan synthase alpha chain: trpA (PXC00_00635); tryptophan synthase beta chain: trpB (PXC00_00630).

## Glycolysis, core module involving three-carbon compounds (module M00002, complete in this genome)
Step 1: Glycerone phosphate <=> D-Glyceraldehyde 3-phosphate. D-Glyceraldehyde 3-phosphate <=> Glycerone phosphate (R01015, EC 5.3.1.1). Catalysed by triosephosphate isomerase (TIM): tpiA (PXC00_12650).
Step 2: D-Glyceraldehyde 3-phosphate <=> 3-Phospho-D-glyceroyl phosphate. D-Glyceraldehyde 3-phosphate + Orthophosphate + NAD+ <=> 3-Phospho-D-glyceroyl phosphate + NADH + H+ (R01061, EC 1.2.1.12). Catalysed by glyceraldehyde 3-phosphate dehydrogenase (phosphorylating): gap (PXC00_12590).
Step 3: 3-Phospho-D-glyceroyl phosphate <=> 3-Phospho-D-glycerate. ATP + 3-Phospho-D-glycerate <=> ADP + 3-Phospho-D-glyceroyl phosphate (R01512, EC 2.7.2.3). Catalysed by phosphoglycerate kinase: pgk (PXC00_12645).
Step 4: 3-Phospho-D-glycerate <=> 2-Phospho-D-glycerate. 2-Phospho-D-glycerate <=> 3-Phospho-D-glycerate (R01518, EC 5.4.2.12). Catalysed by 2,3-bisphosphoglycerate-independent phosphoglycerate mutase: gpmI (PXC00_12655).
Step 5: 2-Phospho-D-glycerate <=> Phosphoenolpyruvate. 2-Phospho-D-glycerate <=> Phosphoenolpyruvate + H2O (R00658, EC 4.2.1.11). Catalysed by enolase 1/2/3: eno (PXC00_07415).
Step 6: Phosphoenolpyruvate => Pyruvate. ATP + Pyruvate <=> ADP + Phosphoenolpyruvate (R00200, EC 2.7.1.40). Catalysed by pyruvate kinase: pyk (PXC00_08170).

## Threonine biosynthesis, aspartate => homoserine => threonine (module M00018, complete in this genome)
Step 1: L-Aspartate => 4-Phospho-L-aspartate. Reaction R00480 (PXC00_08860), as in step 1 of module M00527.
Step 2: 4-Phospho-L-aspartate => L-Aspartate 4-semialdehyde. Reaction R02291 (asd), as in step 2 of module M00527.
Step 3: L-Aspartate 4-semialdehyde => L-Homoserine. L-Homoserine + NAD+ <=> L-Aspartate 4-semialdehyde + NADH + H+ (R01773, EC 1.1.1.3). Catalysed by homoserine dehydrogenase: PXC00_08870. Alternatively: L-Homoserine + NADP+ <=> L-Aspartate 4-semialdehyde + NADPH + H+ (R01775, EC 1.1.1.3). Catalysed by homoserine dehydrogenase: PXC00_08870.
Step 4: L-Homoserine => O-Phospho-L-homoserine. ATP + L-Homoserine <=> ADP + O-Phospho-L-homoserine (R01771, EC 2.7.1.39). Catalysed by homoserine kinase: thrB (PXC00_08865).
Step 5: O-Phospho-L-homoserine => L-Threonine. O-Phospho-L-homoserine + H2O <=> L-Threonine + Orthophosphate (R01466, EC 4.2.3.1). Catalysed by threonine synthase: thrC (PXC00_07190).

## Ornithine biosynthesis, glutamate => ornithine (module M00028, complete in this genome)
Step 1: L-Glutamate => N-Acetyl-L-glutamate. Acetyl-CoA + L-Glutamate <=> CoA + N-Acetyl-L-glutamate (R00259, EC 2.3.1.1). Catalysed by glutamate N-acetyltransferase / amino-acid N-acetyltransferase: argJ (PXC00_13265).
Step 2: N-Acetyl-L-glutamate => N-Acetyl-L-glutamate 5-phosphate. ATP + N-Acetyl-L-glutamate <=> ADP + N-Acetyl-L-glutamate 5-phosphate (R02649, EC 2.7.2.8). Catalysed by acetylglutamate kinase: argB (PXC00_13260).
Step 3: N-Acetyl-L-glutamate 5-phosphate => N-Acetyl-L-glutamate 5-semialdehyde. N-Acetyl-L-glutamate 5-semialdehyde + Orthophosphate + NADP+ <=> N-Acetyl-L-glutamate 5-phosphate + NADPH + H+ (R03443, EC 1.2.1.38). Catalysed by N-acetyl-gamma-glutamyl-phosphate reductase: argC (PXC00_13270).
Step 4: N-Acetyl-L-glutamate 5-semialdehyde => N-Acetylornithine. N-Acetylornithine + 2-Oxoglutarate <=> N-Acetyl-L-glutamate 5-semialdehyde + L-Glutamate (R02283, EC 2.6.1.11). Catalysed by acetylornithine/N-succinyldiaminopimelate aminotransferase: PXC00_13255.
Step 5: N-Acetylornithine => L-Ornithine. N-Acetylornithine + L-Glutamate <=> L-Ornithine + N-Acetyl-L-glutamate (R02282, EC 2.3.1.35). Catalysed by glutamate N-acetyltransferase / amino-acid N-acetyltransferase: argJ.

## Citrate cycle, first carbon oxidation, oxaloacetate => 2-oxoglutarate (module M00010, complete in this genome)
Step 1: Oxaloacetate + Acetyl-CoA => Citrate. Citrate + CoA <=> Acetyl-CoA + H2O + Oxaloacetate (R00351, EC 2.3.3.5). Catalysed by 2-methylcitrate synthase: PXC00_05150, PXC00_12600.
Step 2: Citrate => Isocitrate. Citrate <=> cis-Aconitate + H2O (R01325, EC 4.2.1.3). Catalysed by aconitate hydratase A / 2-methylisocitrate dehydratase: PXC00_05910. Then: Isocitrate <=> cis-Aconitate + H2O (R01900, EC 4.2.1.3). Catalysed by aconitate hydratase A / 2-methylisocitrate dehydratase: PXC00_05910. Alternatively: Citrate <=> Isocitrate (R01324, EC 4.2.1.3). Catalysed by aconitate hydratase A / 2-methylisocitrate dehydratase: PXC00_05910.
Step 3: Isocitrate => 2-Oxoglutarate. Isocitrate + NADP+ <=> Oxalosuccinate + NADPH + H+ (R01899, EC 1.1.1.42). Catalysed by isocitrate dehydrogenase: PXC00_05900. Then: Oxalosuccinate <=> 2-Oxoglutarate + CO2 (R00268, EC 1.1.1.42). Catalysed by isocitrate dehydrogenase: PXC00_05900. Alternatively: Isocitrate + NADP+ <=> 2-Oxoglutarate + CO2 + NADPH + H+ (R00267, EC 1.1.1.42). Catalysed by isocitrate dehydrogenase: PXC00_05900.

## Proline biosynthesis, glutamate => proline (module M00015, complete in this genome)
Step 1: L-Glutamate => L-Glutamyl 5-phosphate. ATP + L-Glutamate <=> ADP + L-Glutamyl 5-phosphate (R00239, EC 2.7.2.11). Catalysed by glutamate 5-kinase: proB (PXC00_13695).
Step 2: L-Glutamyl 5-phosphate => L-Glutamate 5-semialdehyde. L-Glutamate 5-semialdehyde + Orthophosphate + NADP+ <=> L-Glutamyl 5-phosphate + NADPH + H+ (R03313, EC 1.2.1.41). Catalysed by glutamate-5-semialdehyde dehydrogenase: PXC00_13690.
Step 3: L-Glutamate 5-semialdehyde => (S)-1-Pyrroline-5-carboxylate. L-Glutamate 5-semialdehyde <=> (S)-1-Pyrroline-5-carboxylate + H2O (R03314). Non-enzymatic.
Step 4: (S)-1-Pyrroline-5-carboxylate => L-Proline. L-Proline + NADP+ <=> (S)-1-Pyrroline-5-carboxylate + NADPH + H+ (R01251, EC 1.5.1.2). Catalysed by pyrroline-5-carboxylate reductase: proC (PXC00_10865).

## Arginine biosynthesis, ornithine => arginine (module M00844, complete in this genome)
Step 1: Carbamoyl phosphate + L-Ornithine => L-Citrulline. Carbamoyl phosphate + L-Ornithine <=> Orthophosphate + L-Citrulline (R01398, EC 2.1.3.3). Catalysed by ornithine carbamoyltransferase: argF (PXC00_13250).
Step 2: L-Citrulline + L-Aspartate => N-(L-Arginino)succinate. ATP + L-Citrulline + L-Aspartate <=> AMP + Diphosphate + N-(L-Arginino)succinate (R01954, EC 6.3.4.5). Catalysed by argininosuccinate synthase: PXC00_13275.
Step 3: N-(L-Arginino)succinate => L-Arginine + Fumarate. N-(L-Arginino)succinate <=> Fumarate + L-Arginine (R01086, EC 4.3.2.1). Catalysed by argininosuccinate lyase: argH (PXC00_13505).

## Cysteine biosynthesis, serine => cysteine (module M00021, complete in this genome)
Step 1: L-Serine => O-Acetyl-L-serine. L-Serine + Acetyl-CoA <=> O-Acetyl-L-serine + CoA (R00586, EC 2.3.1.30). Catalysed by serine O-acetyltransferase: epsC (PXC00_01305).
Step 2: O-Acetyl-L-serine + Hydrogen sulfide => L-Cysteine. O-Acetyl-L-serine + Hydrogen sulfide <=> L-Cysteine + Acetate (R00897, EC 2.5.1.47). Catalysed by cysteine synthase: cysK (PXC00_03560).

## Lysine biosynthesis, succinyl-DAP pathway, aspartate => lysine (module M00016, partly present)
Step 1: L-Aspartate => 4-Phospho-L-aspartate. Reaction R00480 (PXC00_08860), as in step 1 of module M00527.
Step 2: 4-Phospho-L-aspartate => L-Aspartate 4-semialdehyde. Reaction R02291 (asd), as in step 2 of module M00527.
Step 3: L-Aspartate 4-semialdehyde => (2S,4S)-4-Hydroxy-2,3,4,5-tetrahydrodipicolinate. Reaction R10147 (PXC00_01010, dapA), as in step 3 of module M00527.
Step 4: (2S,4S)-4-Hydroxy-2,3,4,5-tetrahydrodipicolinate => 2,3,4,5-Tetrahydrodipicolinate. Reaction R04198 (dapB), as in step 4 of module M00527. Alternatively: Reaction R04199 (dapB), as in step 4 of module M00527.
Step 5: 2,3,4,5-Tetrahydrodipicolinate => N-Succinyl-2-L-amino-6-oxoheptanedioate. Reaction R04365.
Step 6: N-Succinyl-2-L-amino-6-oxoheptanedioate => N-Succinyl-LL-2,6-diaminoheptanedioate. N-Succinyl-LL-2,6-diaminoheptanedioate + 2-Oxoglutarate <=> N-Succinyl-2-L-amino-6-oxoheptanedioate + L-Glutamate (R04475, EC 2.6.1.17). Catalysed by acetylornithine/N-succinyldiaminopimelate aminotransferase: PXC00_13255.
Step 7: N-Succinyl-LL-2,6-diaminoheptanedioate => LL-2,6-Diaminoheptanedioate. N-Succinyl-LL-2,6-diaminoheptanedioate + H2O <=> Succinate + LL-2,6-Diaminoheptanedioate (R02734, EC 3.5.1.18). Catalysed by succinyl-diaminopimelate desuccinylase: PXC00_03655.
Step 8: LL-2,6-Diaminoheptanedioate => meso-2,6-Diaminoheptanedioate. Reaction R02735 (dapF), as in step 6 of module M00527.
Step 9: meso-2,6-Diaminoheptanedioate => L-Lysine. Reaction R00451 (lysA), as in step 7 of module M00527.

## Methionine biosynthesis, aspartate => homoserine => methionine (module M00017, partly present)
Step 1: L-Aspartate => 4-Phospho-L-aspartate. Reaction R00480 (PXC00_08860), as in step 1 of module M00527.
Step 2: 4-Phospho-L-aspartate => L-Aspartate 4-semialdehyde. Reaction R02291 (asd), as in step 2 of module M00527.
Step 3: L-Aspartate 4-semialdehyde => L-Homoserine. Reaction R01773 (PXC00_08870), as in step 3 of module M00018. Alternatively: Reaction R01775 (PXC00_08870), as in step 3 of module M00018.
Step 4: L-Homoserine => O-Succinyl-L-homoserine. Succinyl-CoA + L-Homoserine <=> CoA + O-Succinyl-L-homoserine (R01777, EC 2.3.1.46). Catalysed by homoserine O-succinyltransferase/O-acetyltransferase: metA (PXC00_04515).
Step 5: O-Succinyl-L-homoserine => L-Cystathionine. Reaction R03260.
Step 6: From the product of step 3: L-Homoserine => O-Phospho-L-homoserine. Reaction R01771 (thrB), as in step 4 of module M00018.
Step 7: O-Phospho-L-homoserine => L-Cystathionine. Reaction R13363.
Step 8: L-Cystathionine => L-Homocysteine. L-Cystathionine + H2O <=> L-Homocysteine + Ammonia + Pyruvate (R01286, EC 4.4.1.13). Catalysed by cysteine-S-conjugate beta-lyase: PXC00_01750.
Step 9: L-Homocysteine => L-Methionine. 5-Methyltetrahydropteroyltri-L-glutamate + L-Homocysteine <=> Tetrahydropteroyltri-L-glutamate + L-Methionine (R04405, EC 2.1.1.14). Catalysed by 5-methyltetrahydropteroyltriglutamate--homocysteine methyltransferase: metE (PXC00_09535).

## Shikimate pathway, phosphoenolpyruvate + erythrose-4P => chorismate (module M00022, partly present)
Step 1: Phosphoenolpyruvate + D-Erythrose 4-phosphate => 2-Dehydro-3-deoxy-D-arabino-heptonate 7-phosphate. Phosphoenolpyruvate + D-Erythrose 4-phosphate + H2O <=> 2-Dehydro-3-deoxy-D-arabino-heptonate 7-phosphate + Orthophosphate (R01826, EC 2.5.1.54). Catalysed by 3-deoxy-7-phosphoheptulonate synthase: aroF (PXC00_01510), aroF (PXC00_13920).
Step 2: 2-Dehydro-3-deoxy-D-arabino-heptonate 7-phosphate => 3-Dehydroquinate. 2-Dehydro-3-deoxy-D-arabino-heptonate 7-phosphate <=> 3-Dehydroquinate + Orthophosphate (R03083, EC 4.2.3.4). Catalysed by 3-dehydroquinate synthase: aroB (PXC00_01500).
Step 3: 3-Dehydroquinate => 3-Dehydroshikimate. 3-Dehydroquinate <=> 3-Dehydroshikimate + H2O (R03084, EC 4.2.1.10). Catalysed by 3-dehydroquinate dehydratase II: aroQ (PXC00_08930).
Step 4: 3-Dehydroshikimate => Shikimate. Reaction R02413.
Step 5: Shikimate => Shikimate 3-phosphate. Reaction R02412.
Step 6: Shikimate 3-phosphate => 5-O-(1-Carboxyvinyl)-3-phosphoshikimate. Phosphoenolpyruvate + Shikimate 3-phosphate <=> Orthophosphate + 5-O-(1-Carboxyvinyl)-3-phosphoshikimate (R03460, EC 2.5.1.19). Catalysed by 3-phosphoshikimate 1-carboxyvinyltransferase: aroA (PXC00_01495).
Step 7: 5-O-(1-Carboxyvinyl)-3-phosphoshikimate => Chorismate. 5-O-(1-Carboxyvinyl)-3-phosphoshikimate <=> Chorismate + Orthophosphate (R01714, EC 4.2.3.5). Catalysed by chorismate synthase: aroC (PXC00_01490).

## Pentose phosphate pathway, non-oxidative phase, fructose-6P => ribose-5P (module M00007, partly present)
Step 1: D-Fructose 6-phosphate + D-Glyceraldehyde 3-phosphate <=> D-Erythrose 4-phosphate + D-Xylulose 5-phosphate (R01067, EC 2.2.1.1). Catalysed by transketolase: PXC00_07995, PXC00_08000.
Step 2: D-Erythrose 4-phosphate + D-Fructose 6-phosphate <=> Sedoheptulose 7-phosphate + D-Glyceraldehyde 3-phosphate. Reaction R08575.
Step 3: Sedoheptulose 7-phosphate + D-Glyceraldehyde 3-phosphate <=> D-Ribose 5-phosphate + D-Xylulose 5-phosphate (R01641, EC 2.2.1.1). Catalysed by transketolase: PXC00_07995, PXC00_08000.
Step 4: D-Xylulose 5-phosphate <=> D-Ribulose 5-phosphate. D-Ribulose 5-phosphate <=> D-Xylulose 5-phosphate (R01529, EC 5.1.3.1). Catalysed by ribulose-phosphate 3-epimerase: rpe (PXC00_13760).
Step 5: D-Ribulose 5-phosphate <=> D-Ribose 5-phosphate. D-Ribose 5-phosphate <=> D-Ribulose 5-phosphate (R01056, EC 5.3.1.6). Catalysed by ribose 5-phosphate isomerase B: rpiB (PXC00_05355).

## Tyrosine biosynthesis, chorismate => HPP => tyrosine (module M00025, partly present)
Step 1: Chorismate <=> Prephenate (R01715, EC 5.4.99.5). Catalysed by chorismate mutase / prephenate dehydratase: PXC00_01485.
Step 2: Prephenate => 3-(4-Hydroxyphenyl)pyruvate. Prephenate + NAD+ <=> 3-(4-Hydroxyphenyl)pyruvate + CO2 + NADH + H+ (R01728, EC 1.3.1.12). Catalysed by prephenate dehydrogenase: PXC00_01505.
Step 3: 3-(4-Hydroxyphenyl)pyruvate => L-Tyrosine. L-Tyrosine + 2-Oxoglutarate <=> 3-(4-Hydroxyphenyl)pyruvate + L-Glutamate (R00734, EC 2.6.1.9). Catalysed by histidinol-phosphate aminotransferase: PXC00_06910, PXC00_11110.

## Isoleucine biosynthesis, pyruvate => 2-oxobutanoate (module M00535, partly present)
Step 1: Pyruvate => (R)-2-Methylmalate. Reaction R07399.
Step 2: (R)-2-Methylmalate => 2-Methylmaleate. (R)-2-Methylmalate <=> 2-Methylmaleate + H2O (R03896, EC 4.2.1.35). Catalysed by 3-isopropylmalate/(R)-2-methylmalate dehydratase large subunit: leuC (PXC00_13400); 3-isopropylmalate/(R)-2-methylmalate dehydratase small subunit: leuD (PXC00_13395).
Step 3: 2-Methylmaleate => D-erythro-3-Methylmalate. 2-Methylmaleate + H2O <=> D-erythro-3-Methylmalate (R03898, EC 4.2.1.35). Catalysed by 3-isopropylmalate/(R)-2-methylmalate dehydratase large subunit: leuC; 3-isopropylmalate/(R)-2-methylmalate dehydratase small subunit: leuD.
Step 4: D-erythro-3-Methylmalate => 2-Oxobutanoate. 2-Oxobutanoate + CO2 + NADH + H+ <=> D-erythro-3-Methylmalate + NAD+ (R00994, EC 1.1.1.85). Catalysed by 3-isopropylmalate dehydrogenase: leuB (PXC00_12535).

## Cysteine biosynthesis, methionine => cysteine (module M00609, partly present)
Step 1: L-Methionine => S-Adenosyl-L-methionine. Orthophosphate + Diphosphate + S-Adenosyl-L-methionine <=> ATP + L-Methionine + H2O (R00177, EC 2.5.1.6). Catalysed by S-adenosylmethionine synthetase: metK (PXC00_08085).
Step 2: S-Adenosyl-L-methionine => S-Adenosyl-L-homocysteine. Reaction R10404.
Step 3: S-Adenosyl-L-homocysteine => S-Ribosyl-L-homocysteine. S-Adenosyl-L-homocysteine + H2O <=> S-Ribosyl-L-homocysteine + Adenine (R00194, EC 3.2.2.9). Catalysed by adenosylhomocysteine nucleosidase: PXC00_11270.
Step 4: S-Ribosyl-L-homocysteine => L-Homocysteine. S-Ribosyl-L-homocysteine <=> (S)-4,5-Dihydroxypentane-2,3-dione + L-Homocysteine (R01291, EC 4.4.1.21). Catalysed by S-ribosylhomocysteine lyase: PXC00_05535.
Step 5: L-Homocysteine => L-Cystathionine. Reaction R10305.
Step 6: L-Cystathionine => L-Cysteine. Reaction R01001.

## Serine biosynthesis, glycerate-3P => serine (module M00020, partly present)
Step 1: 3-Phospho-D-glycerate <=> 3-Phosphonooxypyruvate. 3-Phospho-D-glycerate + NAD+ <=> 3-Phosphonooxypyruvate + NADH + H+ (R01513, EC 1.1.1.95). Catalysed by D-3-phosphoglycerate dehydrogenase / 2-oxoglutarate reductase: PXC00_02465, PXC00_11070.
Step 2: 3-Phosphonooxypyruvate <=> O-Phospho-L-serine. O-Phospho-L-serine + 2-Oxoglutarate <=> 3-Phosphonooxypyruvate + L-Glutamate (R04173, EC 2.6.1.52). Catalysed by phosphoserine aminotransferase: serC (PXC00_02460).
Step 3: O-Phospho-L-serine => L-Serine. Reaction R00582.

## Formaldehyde assimilation, ribulose monophosphate pathway (module M00345, partly present)
Step 1: D-Ribulose 5-phosphate + Formaldehyde <=> D-arabino-Hex-3-ulose 6-phosphate. Reaction R05338.
Step 2: D-arabino-Hex-3-ulose 6-phosphate <=> D-Fructose 6-phosphate. Reaction R05339.
Step 3: D-Fructose 6-phosphate <=> D-Fructose 1,6-bisphosphate. ATP + D-Fructose 6-phosphate <=> ADP + D-Fructose 1,6-bisphosphate (R00756, EC 2.7.1.11). Catalysed by 6-phosphofructokinase 1: pfkA (PXC00_09375); ATP-dependent phosphofructokinase / diphosphate-dependent phosphofructokinase: PXC00_08775.
Step 4: D-Fructose 1,6-bisphosphate <=> D-Glyceraldehyde 3-phosphate. D-Fructose 1,6-bisphosphate <=> Glycerone phosphate + D-Glyceraldehyde 3-phosphate (R01068, EC 4.1.2.13). Catalysed by fructose-bisphosphate aldolase, class II: fba (PXC00_00575).

## Further reactions
L-Threonine => 2-Oxobutanoate. L-Threonine <=> 2-Oxobutanoate + Ammonia (R00996, EC 4.3.1.19). Catalysed by threonine dehydratase: ilvA (PXC00_01470).
Prephenate => Phenylpyruvate. Prephenate <=> Phenylpyruvate + H2O + CO2 (R01373, EC 4.2.1.51). Catalysed by chorismate mutase / prephenate dehydratase: PXC00_01485.
Phenylpyruvate => L-Phenylalanine. L-Phenylalanine + 2-Oxoglutarate <=> Phenylpyruvate + L-Glutamate (R00694, EC 2.6.1.9). Catalysed by histidinol-phosphate aminotransferase: PXC00_06910, PXC00_11110.
L-Arogenate => L-Phenylalanine. L-Arogenate <=> L-Phenylalanine + H2O + CO2 (R00691, EC 4.2.1.51). Catalysed by chorismate mutase / prephenate dehydratase: PXC00_01485.
D-Ribose 5-phosphate => 5-Phospho-alpha-D-ribose 1-diphosphate. ATP + D-Ribose 5-phosphate <=> AMP + 5-Phospho-alpha-D-ribose 1-diphosphate (R01049, EC 2.7.6.1). Catalysed by ribose-phosphate pyrophosphokinase: PXC00_00090.
3-Methyl-2-oxobutanoic acid => alpha-Isopropylmalate. alpha-Isopropylmalate + CoA <=> Acetyl-CoA + 3-Methyl-2-oxobutanoic acid + H2O (R01213, EC 2.3.3.13). Catalysed by 2-isopropylmalate synthase: leuA (PXC00_12540).
alpha-Isopropylmalate => (2R,3S)-3-Isopropylmalate. (2R,3S)-3-Isopropylmalate <=> alpha-Isopropylmalate (R10170, EC 4.2.1.33). Catalysed by 3-isopropylmalate/(R)-2-methylmalate dehydratase large subunit: leuC; 3-isopropylmalate/(R)-2-methylmalate dehydratase small subunit: leuD.
(2R,3S)-3-Isopropylmalate => 4-Methyl-2-oxopentanoate. (2R,3S)-3-Isopropylmalate + NAD+ <=> 4-Methyl-2-oxopentanoate + CO2 + NADH + H+ (R10052, EC 1.1.1.85). Catalysed by 3-isopropylmalate dehydrogenase: leuB.
L-Aspartate => L-Asparagine. ATP + L-Aspartate + L-Glutamine + H2O <=> AMP + Diphosphate + L-Asparagine + L-Glutamate (R00578, EC 6.3.5.4). Catalysed by asparagine synthase (glutamine-hydrolysing): asnB (PXC00_07925).
L-Glutamate => L-Glutamine. ATP + L-Glutamate + Ammonia <=> ADP + Orthophosphate + L-Glutamine (R00253, EC 6.3.1.2). Catalysed by glutamine synthetase: PXC00_10045, PXC00_10075, PXC00_10330.
L-Glutamine => L-Glutamate. 2 L-Glutamate + NADP+ <=> L-Glutamine + 2-Oxoglutarate + NADPH + H+ (R00114, EC 1.4.1.13). Catalysed by glutamate synthase (NADPH) small chain: gltA (PXC00_07230).
L-Threonine <=> Glycine. L-Threonine <=> Glycine + Acetaldehyde (R00751, EC 4.1.2.48). Catalysed by threonine aldolase: PXC00_01720.
Glycine <=> L-Serine. 5,10-Methylenetetrahydrofolate + Glycine + H2O <=> Tetrahydrofolate + L-Serine (R00945, EC 2.1.2.1). Catalysed by glycine hydroxymethyltransferase: glyA (PXC00_08030).
L-Serine => Pyruvate. L-Serine <=> Pyruvate + Ammonia (R00220, EC 4.3.1.17, 4.3.1.19). Catalysed by L-serine dehydratase: sdaAA (PXC00_06970), sdaAB (PXC00_06975); threonine dehydratase: ilvA.
(S)-1-Pyrroline-5-carboxylate => L-Proline. L-Proline + NAD+ <=> (S)-1-Pyrroline-5-carboxylate + NADH + H+ (R01248, EC 1.5.1.2). Catalysed by pyrroline-5-carboxylate reductase: proC.
O-Phospho-L-serine => L-Cysteine. O-Phospho-L-serine + Hydrogen sulfide <=> L-Cysteine + Orthophosphate (R07274, EC 2.5.1.47). Catalysed by cysteine synthase: cysK.
L-Histidinol => L-Histidine. L-Histidinol + 2 NAD+ + H2O <=> L-Histidine + 2 NADH + 2 H+ (R01158, EC 1.1.1.23). Catalysed by histidinol dehydrogenase: hisD.
L-Leucine <=> 4-Methyl-2-oxopentanoate. L-Leucine + 2-Oxoglutarate <=> 4-Methyl-2-oxopentanoate + L-Glutamate (R01090, EC 2.6.1.42). Catalysed by branched-chain amino acid aminotransferase: PXC00_05520.

## Modules complete in this genome
Lysine biosynthesis, DAP aminotransferase pathway, aspartate => lysine (M00527)
Valine/isoleucine biosynthesis, pyruvate => valine / 2-oxobutanoate => isoleucine (M00019)
Cysteine biosynthesis, serine => cysteine (M00021)
Tryptophan biosynthesis, chorismate => tryptophan (M00023)
Histidine biosynthesis, PRPP => histidine (M00026)
Ornithine biosynthesis, glutamate => ornithine (M00028)
Citrate cycle, first carbon oxidation, oxaloacetate => 2-oxoglutarate (M00010)
Glycolysis, core module involving three-carbon compounds (M00002)
PRPP biosynthesis, ribose-5P => PRPP (M00005)
Proline biosynthesis, glutamate => proline (M00015)
Threonine biosynthesis, aspartate => homoserine => threonine (M00018)
Isoleucine biosynthesis, threonine => 2-oxobutanoate => isoleucine (M00570)
Leucine biosynthesis, 2-oxoisovalerate => 2-oxoisocaproate (M00432)
Arginine biosynthesis, ornithine => arginine (M00844)
